AGORA2 Lactobacillus jensenii 27 2 CHN: Fatty acid oxidation
Organism: Lactobacillus jensenii 27 2 CHN
9 reactions and 6 genes.
Reactions are grouped by the subsystem they have in other AGORA2 strains.

1. O-Acylcarnitine acylhydrolase
   Water + O-Acylcarnitine <=> R total + L-Carnitine + proton  (cytoplasm)
   Genes: HMPREF0525_RS04750

2. Acetyl Coenzyme A Carboxylase, EC 6.4.1.2
   Acetyl-CoA + ATP + Bicarbonate => ADP + proton + Malonyl-CoA + hydrogenphosphate  (cytoplasm)

3. Malonyl Coenzyme A-Acp Transacylase, EC 2.3.1.85
   acyl carrier protein + Malonyl-CoA <=> Coenzyme A + Malonyl-[acyl-carrier protein]  (cytoplasm)

4. acetyl-[acyl-carrier-protein]: malonateS-[acyl-carrier-protein]transferase
   Malonate + Acetyl-ACP <=> Acetate + Malonyl-[acyl-carrier protein]  (cytoplasm)
   Genes: WP_006586159.1

5. Acetyl Coenzyme A Acp Transacylase, EC 2.3.1.38
   acyl carrier protein + Acetyl-CoA <=> Acetyl-ACP + Coenzyme A  (cytoplasm)

6. fatty-acyl-ACP hydrolase, reversed, EC 3.1.4.14
   acyl carrier protein + proton + octadecanoate (n-C18:0) => Water + Octadecanoyl-ACP (n-C18:0ACP)  (cytoplasm)

7. (3S)-3-Hydroxyacyl-CoA:NAD+ oxidoreductase
   (S)-3-Hydroxyacyl-CoA + Nicotinamide adenine dinucleotide <=> 3-Oxoacyl-CoA + proton + Nicotinamide adenine dinucleotide - reduced  (cytoplasm)
   Genes: HMPREF0525_RS05600

8. (S)-3-Hydroxybutanoyl-CoA:NADP+ oxidoreductase
   3-Hydroxybutanoyl-CoA + Nicotinamide adenine dinucleotide phosphate <=> Acetoacetyl-CoA + 2 proton + Nicotinamide adenine dinucleotide phosphate - reduced  (cytoplasm)
   Genes: WP_006587696.1 or HMPREF0525_RS05600

9. Palmitoyl-CoA:retinol O-acyltransferase
   O2 + Palmitoyl-CoA (n-C16:0CoA) + All-trans-Retinol => Retinyl Palmitate + Coenzyme A + Water  (cytoplasm)
   Genes: HMPREF0525_RS04500 or WP_006586985.1

Genes: WP_006586159.1, HMPREF0525_RS04750, HMPREF0525_RS05600, WP_006587696.1, HMPREF0525_RS04500, WP_006586985.1